Murein Recycling in Pseudomonas putida KT2440
Subsystem of cdm-no_metals_controlContext_Model (extrevaro/e-merlin), a genome-scale metabolic model of Pseudomonas putida KT2440. It holds 27 reactions and 17 genes.
The model file names no subsystems; reactions are grouped by the subsystem or pathway that their identifiers have in BiGG, VMH, KEGG or MetaCyc, so a group may be only a fragment of its pathway.

1. L-alanyl-gamma-L-glutamate peptidase, EC 3.4.13.18
   L-alanine-L-glutamate + H2O -> L-Alanine + L-Glutamate  (cytosol)
   Genes: PP_0980 or PP_2017

2. Murein D,D-endopeptidase (murein3px4p) (periplasm)
   H2O + Two disacharide linked murein units, tripeptide crosslinked tetrapeptide (A2pm->D-ala) (middle of chain) -> Two linked disacharide tetrapeptide and tripeptide murein units (uncrosslinked, middle of chain)  (periplasm)
   Genes: PP_2098 or PP_3794

3. Murein lytic transglycosylase (murein4p3p) (periplasm)
   Two linked disacharide tetrapeptide and tripeptide murein units (uncrosslinked, middle of chain) -> N-Acetyl-D-glucosamine(anhydrous)N-Acetylmuramyl-tripeptide + N-Acetyl-D-glucosamine(anhydrous)N-Acetylmuramyl-tetrapeptide  (periplasm)
   Genes: PP_2130 or PP_4805 or PP_4971

4. N-Acetyl-D-glucosamine(anhydrous)N-Acetylmuramyl-tripeptide amidase (periplasm)
   N-Acetyl-D-glucosamine(anhydrous)N-Acetylmuramyl-tripeptide + H2O -> L-alanine-D-glutamate-meso-2,6-diaminoheptanedioate + N-Acetyl-D-glucosamine(anhydrous)N-Acetylmuramic acid  (periplasm)
   Genes: PP_4897

5. Tripeptide (LalaDgluMdap) transport via ABC system (periplasm)
   L-alanine-D-glutamate-meso-2,6-diaminoheptanedioate [periplasm] + ATP C10H12N5O13P3 [cytosol] + H2O [cytosol] -> ADP C10H12N5O10P2 [cytosol] + L-alanine-D-glutamate-meso-2,6-diaminoheptanedioate [cytosol] + H+ [cytosol] + Phosphate [cytosol]
   Genes: PP_4147 or PP_4148 or PP_4149 or PP_4150

6. UDP-N-acetylmuramate:L-alanyl-gamma-D-glutamyl-meso-diaminopimelate ligase
   L-alanine-D-glutamate-meso-2,6-diaminoheptanedioate + ATP C10H12N5O13P3 + UDP-N-acetylmuramate -> ADP C10H12N5O10P2 + H+ + Phosphate + UDP-N-acetylmuramoyl-L-alanyl-D-gamma-glutamyl-meso-2,6-diaminopimelate  (cytosol)
   Genes: PP_0547

7. GlcNAc-anhMurNAc transport in via proton symport (periplasm)
   N-Acetyl-D-glucosamine(anhydrous)N-Acetylmuramic acid [periplasm] + H+ [periplasm] -> N-Acetyl-D-glucosamine(anhydrous)N-Acetylmuramic acid [cytosol] + H+ [cytosol]
   Genes: PP_1355

8. N-Acetyl-D-glucosamine(anhydrous)N-Acetylmuramyl beta -1,4-N-acetylglucosaminidase
   N-Acetyl-D-glucosamine(anhydrous)N-Acetylmuramic acid + H2O -> N-Acetyl-D-glucosamine + 1,6-anhydrous-N-Acetylmuramate  (cytosol)
   Genes: PP_2145

9. 1,6-anhydrous-N-Acetylmuramate kinase
   ATP C10H12N5O13P3 + 1,6-anhydrous-N-Acetylmuramate + H2O -> N-acetylmuramate 6-phosphate + ADP C10H12N5O10P2 + H+  (cytosol)
   Genes: PP_0434

10. GlcNAc-anhMurNAc tripeptide transport in via proton symport (periplasm)
   N-Acetyl-D-glucosamine(anhydrous)N-Acetylmuramyl-tripeptide [periplasm] + H+ [periplasm] -> N-Acetyl-D-glucosamine(anhydrous)N-Acetylmuramyl-tripeptide [cytosol] + H+ [cytosol]
   Genes: PP_1355

11. N-Acetyl-D-glucosamine(anhydrous)N-Acetylmuramyl-tripeptide beta -1,4-N-acetylglucosaminidase
   N-Acetyl-D-glucosamine(anhydrous)N-Acetylmuramyl-tripeptide + H2O -> N-Acetyl-D-glucosamine + 1,6-anhydrous-N-Acetylmuramyl-tripeptide  (cytosol)
   Genes: PP_2145

12. N-Acetyl-D-glucosamine(anhydrous)N-Acetylmuramyl-tetrapeptide amidase (periplasm)
   N-Acetyl-D-glucosamine(anhydrous)N-Acetylmuramyl-tetrapeptide + H2O -> L-alanine-D-glutamate-meso-2,6-diaminoheptanedioate-D-alanine + N-Acetyl-D-glucosamine(anhydrous)N-Acetylmuramic acid  (periplasm)
   Genes: PP_4897

13. Tetrapeptide (LalaDgluMdapDala) transport via ABC system (periplasm)
   L-alanine-D-glutamate-meso-2,6-diaminoheptanedioate-D-alanine [periplasm] + ATP C10H12N5O13P3 [cytosol] + H2O [cytosol] -> ADP C10H12N5O10P2 [cytosol] + L-alanine-D-glutamate-meso-2,6-diaminoheptanedioate-D-alanine [cytosol] + H+ [cytosol] + Phosphate [cytosol]
   Genes: PP_4147 or PP_4148 or PP_4149 or PP_4150

14. UDP-N-acetylmuramate:L-alanyl-gamma-D-glutamyl-meso-diaminopimelate-D-alanine ligase
   L-alanine-D-glutamate-meso-2,6-diaminoheptanedioate-D-alanine + ATP C10H12N5O13P3 + UDP-N-acetylmuramate -> ADP C10H12N5O10P2 + H+ + Phosphate + UDP-N-acetylmuramoyl-L-alanyl-D-gamma-glutamyl-meso-2,6-diaminopimelate-D-alanine  (cytosol)
   Genes: PP_0547

15. UDP-N-acetylmuramoyl-L-alanyl-D-gamma-glutamyl-meso-2,6-diaminopimelate-D-alanine L,D-carboxypeptidase
   H2O + UDP-N-acetylmuramoyl-L-alanyl-D-gamma-glutamyl-meso-2,6-diaminopimelate-D-alanine -> D-Alanine + UDP-N-acetylmuramoyl-L-alanyl-D-gamma-glutamyl-meso-2,6-diaminopimelate  (cytosol)
   Genes: PP_4799

16. Tetrapeptide L,D-carboxypeptidase
   L-alanine-D-glutamate-meso-2,6-diaminoheptanedioate-D-alanine + H2O -> D-Alanine + L-alanine-D-glutamate-meso-2,6-diaminoheptanedioate  (cytosol)
   Genes: PP_4799

17. GlcNAc-anhMurNAc tetrapeptide transport in via proton symport (periplasm)
   N-Acetyl-D-glucosamine(anhydrous)N-Acetylmuramyl-tetrapeptide [periplasm] + H+ [periplasm] -> N-Acetyl-D-glucosamine(anhydrous)N-Acetylmuramyl-tetrapeptide [cytosol] + H+ [cytosol]
   Genes: PP_1355

18. N-Acetyl-D-glucosamine(anhydrous)N-Acetylmuramyl-tetrapeptide L,D-carboxypeptidase
   N-Acetyl-D-glucosamine(anhydrous)N-Acetylmuramyl-tetrapeptide + H2O -> D-Alanine + N-Acetyl-D-glucosamine(anhydrous)N-Acetylmuramyl-tripeptide  (cytosol)
   Genes: PP_4799

19. N-Acetyl-D-glucosamine(anhydrous)N-Acetylmuramyl-tetrapeptide beta -1,4-N-acetylglucosaminidase
   N-Acetyl-D-glucosamine(anhydrous)N-Acetylmuramyl-tetrapeptide + H2O -> N-Acetyl-D-glucosamine + 1,6-anhydrous-N-Acetylmuramyl-tetrapeptide  (cytosol)
   Genes: PP_2145

20. Anhydrous-N-Acetylmuramyl-tetrapeptide L,D-carboxypeptidase
   1,6-anhydrous-N-Acetylmuramyl-tetrapeptide + H2O -> D-Alanine + 1,6-anhydrous-N-Acetylmuramyl-tripeptide  (cytosol)
   Genes: PP_4799

21. Murein D,D-endopeptidase (murein5px4p) (periplasm)
   H2O + Two disacharide linked murein units, pentapeptide crosslinked tetrapeptide (A2pm->D-ala) (middle of chain) -> Two linked disacharide pentapeptide and tetrapeptide murein units (uncrosslinked, middle of chain)  (periplasm)
   Genes: PP_2098 or PP_3794

22. Murein D,D-endopeptidase (murein4px4px4p) (periplasm)
   H2O + Three disacharide linked murein units (tetrapeptide crosslinked tetrapeptide (A2pm->D-ala) & tetrapeptide corsslinked tetrapeptide (A2pm->D-ala)) (middle of chain) -> Three disacharide linked murein units (tetrapeptide crosslinked tetrapeptide (A2pm->D-ala), one uncrosslinked tetrapaptide) (middle of chain)  (periplasm)
   Genes: PP_2098 or PP_3794

23. Murein lytic transglycosylase (murein4px4p4p) (periplasm)
   Three disacharide linked murein units (tetrapeptide crosslinked tetrapeptide (A2pm->D-ala), one uncrosslinked tetrapaptide) (middle of chain) -> N-Acetyl-D-glucosamine(anhydrous)N-Acetylmuramyl-tetrapeptide + Two disacharide linked murein units, tetrapeptide corsslinked tetrapeptide (A2pm->D-ala) (middle of chain)  (periplasm)
   Genes: PP_2130 or PP_4805 or PP_4971

24. Murein D,D-endopeptidase (murein4px4p) (periplasm)
   H2O + Two disacharide linked murein units, tetrapeptide corsslinked tetrapeptide (A2pm->D-ala) (middle of chain) -> Two linked disacharide tetrapeptide murein units (uncrosslinked, middle of chain)  (periplasm)
   Genes: PP_2098 or PP_3794

25. Murein lytic transglycosylase (murein4p4p) (periplasm)
   Two linked disacharide tetrapeptide murein units (uncrosslinked, middle of chain) -> 2 N-Acetyl-D-glucosamine(anhydrous)N-Acetylmuramyl-tetrapeptide  (periplasm)
   Genes: PP_2130 or PP_4805 or PP_4971

26. Murein L,D-endopeptidase (murein3px3p) (periplasm)
   H2O + Two disacharide linked murein units, tripeptide crosslinked tripeptide (A2pm->A2pm) (middle of chain) -> Two linked disacharide tripeptide murein units (uncrosslinked, middle of chain)  (periplasm)

27. Murein lytic transglycosylase (murein3p3p) (periplasm)
   Two linked disacharide tripeptide murein units (uncrosslinked, middle of chain) -> 2 N-Acetyl-D-glucosamine(anhydrous)N-Acetylmuramyl-tripeptide  (periplasm)
   Genes: PP_2130 or PP_4805 or PP_4971

Genes: PP_4799, PP_0434, PP_0980, PP_2017, PP_2098, PP_3794, PP_2130, PP_4805, PP_4971, PP_0547, PP_4147, PP_4148, PP_4149, PP_4150, PP_4897, PP_2145, PP_1355